Peptide metabolism in Streptococcus mutans NLML9
Subsystem of AGORA2 Streptococcus mutans NLML9, a genome-scale metabolic model of Streptococcus mutans NLML9, version 2.01. It holds 18 reactions and 3 genes.

reaction | equation | compartment | EC | gene rule | PMID
Hydrolysis of L-alanyl-L-aspartate | L-alanyl-L-aspartate + H2O <-> L-alanine + L-aspartate | cytosol | 3.4.11.23 | (SMU72_RS03285 or I6L88_RS01955) or SMU72_RS05420 | -
Hydrolysis of L-alanyl-L-glutamine | L-alanyl-L-glutamine + H2O <-> L-alanine + L-glutamine | cytosol | 3.4.11.23 | (I6L88_RS01955 or SMU72_RS03285) or SMU72_RS05420 | -
Hydrolysis of L-alanyl-L-glutamate | L-alanyl-L-glutamate + H2O <-> L-alanine + L-glutamate | cytosol | 3.4.11.23 | (I6L88_RS01955 or SMU72_RS03285) or SMU72_RS05420 | -
Hydrolysis of L-alanylglycine | L-alanylglycine + H2O <-> L-alanine + Glycine | cytosol | 3.4.11.23 | (SMU72_RS03285 or I6L88_RS01955) or SMU72_RS05420 | -
Hydrolysis of L-alanyl-L-histidine | L-alanyl-L-histidine + H2O <-> L-alanine + L-histidine | cytosol | 3.4.11.23 | (SMU72_RS03285 or I6L88_RS01955) or SMU72_RS05420 | -
Hydrolysis of L-alanyl-L-leucine | L-alanyl-L-leucine + H2O <-> L-alanine + L-leucine | cytosol | 3.4.11.23 | (SMU72_RS03285 or I6L88_RS01955) or SMU72_RS05420 | -
Hydrolysis of L-alanyl-L-threonine | L-alanyl-L-threonine + H2O <-> L-alanine + L-threonine | cytosol | 3.4.11.23 | (SMU72_RS03285 or I6L88_RS01955) or SMU72_RS05420 | -
Hydrolysis of L-methionyl-L-alanine | H2O + L-methionyl-L-alanine <-> L-alanine + L-methionine | cytosol | 3.4.11.23 | (SMU72_RS03285 or I6L88_RS01955) or SMU72_RS05420 | -
Hydrolysis of Glycyl-L-methionine | Glycyl-L-methionine + H2O <-> Glycine + L-methionine | cytosol | 3.4.11.23 | (SMU72_RS03285 or I6L88_RS01955) or SMU72_RS05420 | -
Hydrolysis of Glycyl-L-asparagine | Glycyl-L-asparagine + H2O <-> L-asparagine + Glycine | cytosol | 3.4.11.23 | (SMU72_RS03285 or I6L88_RS01955) or SMU72_RS05420 | -
Hydrolysis of Glycyl-L-aspartate | Glycyl-L-aspartate + H2O <-> L-aspartate + Glycine | cytosol | 3.4.11.23 | (I6L88_RS01955 or SMU72_RS03285) or SMU72_RS05420 | -
Hydrolysis of Glycyl-L-glutamine | Glycyl-L-glutamine + H2O <-> L-glutamine + Glycine | cytosol | 3.4.11.23 | (I6L88_RS01955 or SMU72_RS03285) or SMU72_RS05420 | -
Hydrolysis of Glycyl-L-glutamate | Glycyl-L-glutamate + H2O <-> L-glutamate + Glycine | cytosol | 3.4.11.23 | (I6L88_RS01955 or SMU72_RS03285) or SMU72_RS05420 | -
Hydrolysis of Glycylleucine | Glycylleucine + H2O <-> Glycine + L-leucine | cytosol | 3.4.11.2 | (I6L88_RS01955 or SMU72_RS03285) or SMU72_RS05420 | -
Hydrolysis of Glycylphenylalanine | Glycylphenylalanine + H2O <-> Glycine + L-phenylalanine | cytosol | 3.4.11.2 | (I6L88_RS01955 or SMU72_RS03285) or SMU72_RS05420 | -
Hydrolysis of Prolylglycine | Glycylproline + H2O <-> Glycine + L-proline | cytosol | 3.4.13.18 | (I6L88_RS01955 or SMU72_RS03285) or SMU72_RS05420 | -
Hydrolysis of Glycyl-L-tyrosine | Glycyl-L-tyrosine + H2O <-> Glycine + L-tyrosine | cytosol | 3.4.11.23 | (I6L88_RS01955 or SMU72_RS03285) or SMU72_RS05420 | -
Gly-Cys aminopeptidase | Gly-Cys + H2O -> L-cysteine + Glycine | cytosol | - | (I6L88_RS01955 or SMU72_RS03285) or SMU72_RS05420 | -

Genes: SMU72_RS03285, I6L88_RS01955, SMU72_RS05420